# Sulfur cycle - Cutibacterium acnes KPA171202
KEGG pathway pac01320
Organism: Cutibacterium acnes KPA171202 (Prokaryotes > Bacteria > Actinomycetota > Cutibacterium)
Genes are placed on KEGG's reference pathway by orthology. The organism may not use every step.
Class: Pathway map

## Reactions
  Hydrogen sulfide => L-Cysteine. O-Acetyl-L-serine + Hydrogen sulfide <=> L-Cysteine + Acetate (R00897, EC 2.5.1.47). Catalysed by cysteine synthase: PPA0963.

## Modules complete in this genome
  Cysteine biosynthesis, serine => cysteine (M00021)
